AGORA2 Blautia torques ERR1203966: Glycolysis/gluconeogenesis
Organism: Blautia torques ERR1203966
29 reactions and 31 genes.

1. 6-phospho-beta-glucosidase, EC 3.2.1.86
   H2O + Salicin 6-phosphate → 2-(Hydroxymethyl)phenol + D-Glucose 6-phosphate  (cytosol)
   Genes: ERR1203966.contigs.RAST.CDS.778 or ERR1203966.contigs.RAST.CDS.11 or ERR1203966.contigs.RAST.CDS.127 or ERR1203966.contigs.RAST.CDS.1882

2. alpha-D-Glucose 6-phosphate ketol-isomerase, EC 5.3.1.9
   D-Glucose 6-phosphate ⇌ beta-D-glucose 6-phosphate  (cytosol)
   Genes: ERR1203966.contigs.RAST.CDS.1955

3. beta-D-Glucose 6-phosphate ketol-isomerase, EC 5.3.1.9
   beta-D-glucose 6-phosphate ⇌ D-Fructose 6-phosphate  (cytosol)
   Genes: ERR1203966.contigs.RAST.CDS.1955

4. Phosphofructokinase, EC 2.7.1.11
   ATP + D-Fructose 6-phosphate → ADP + D-Fructose 1,6-bisphosphate + H+  (cytosol)
   Genes: ERR1203966.contigs.RAST.CDS.1956 or ERR1203966.contigs.RAST.CDS.1409 or ERR1203966.contigs.RAST.CDS.1480 or ERR1203966.contigs.RAST.CDS.209

5. Fructose-Bisphosphate Aldolase, EC 4.1.2.13
   D-Fructose 1,6-bisphosphate ⇌ Dihydroxyacetone phosphate + Glyceraldehyde 3-phosphate  (cytosol)
   Genes: ERR1203966.contigs.RAST.CDS.439

6. Triose-Phosphate Isomerase, EC 5.3.1.1
   Dihydroxyacetone phosphate ⇌ Glyceraldehyde 3-phosphate  (cytosol)
   Genes: ERR1203966.contigs.RAST.CDS.938

7. Glyceraldehyde-3-Phosphate Dehydrogenase, EC 1.2.1.12, 1.2.1.59
   Glyceraldehyde 3-phosphate + NAD+ + phosphate ⇌ 3-Phospho-D-glyceroyl phosphate + H+ + NADH  (cytosol)
   Genes: ERR1203966.contigs.RAST.CDS.940

8. Acylphosphatase, EC 3.6.1.7
   3-Phospho-D-glyceroyl phosphate + H2O → 3-Phospho-D-glycerate + H+ + phosphate  (cytosol)
   Genes: ERR1203966.contigs.RAST.CDS.2436

9. Phosphoglycerate Kinase, EC 2.7.2.3
   3-Phospho-D-glycerate + ATP ⇌ 3-Phospho-D-glyceroyl phosphate + ADP  (cytosol)
   Genes: ERR1203966.contigs.RAST.CDS.939

10. Phosphoglycerate Mutase, EC 5.4.2.1, 5.4.2.11, 5.4.2.12
   D-Glycerate 2-phosphate ⇌ 3-Phospho-D-glycerate  (cytosol)
   Genes: ERR1203966.contigs.RAST.CDS.937

11. Fructose-Bisphosphatase, EC 3.1.3.11
   D-Fructose 1,6-bisphosphate + H2O → D-Fructose 6-phosphate + phosphate  (cytosol)
   Genes: ERR1203966.contigs.RAST.CDS.164

12. Glucose-6-Phosphate Isomerase, EC 5.3.1.9
   D-Glucose 6-phosphate ⇌ D-Fructose 6-phosphate  (cytosol)
   Genes: ERR1203966.contigs.RAST.CDS.1955

13. phosphoglucomutase, EC 5.4.2.2
   beta D-Glucose 1-phosphate ⇌ beta-D-glucose 6-phosphate  (cytosol)
   Genes: ERR1203966.contigs.RAST.CDS.401

14. Phosphoglucomutase, EC 5.4.2.2, 5.4.2.5, 5.4.2.8
   D-Glucose 1-phosphate ⇌ D-Glucose 6-phosphate  (cytosol)

15. Salicin 6 phosphate glucohydrolase, EC 3.2.1.86
   H2O + Salicin 6-phosphate → 2-(Hydroxymethyl)phenol + beta-D-glucose 6-phosphate  (cytosol)
   Genes: ERR1203966.contigs.RAST.CDS.11 or ERR1203966.contigs.RAST.CDS.778 or ERR1203966.contigs.RAST.CDS.1882 or ERR1203966.contigs.RAST.CDS.127

16. Arbutin 6-phosphate glucohydrolase, EC 3.2.1.86
   Arbutin 6-phosphate + H2O → D-Glucose 6-phosphate + Hydroquinone  (cytosol)
   Genes: ERR1203966.contigs.RAST.CDS.1882 or ERR1203966.contigs.RAST.CDS.127 or ERR1203966.contigs.RAST.CDS.11 or ERR1203966.contigs.RAST.CDS.778

17. Arbutin 6-phosphate glucohydrolase, EC 3.2.1.86
   Arbutin 6-phosphate + H2O → beta-D-glucose 6-phosphate + Hydroquinone  (cytosol)
   Genes: ERR1203966.contigs.RAST.CDS.1882 or ERR1203966.contigs.RAST.CDS.127 or ERR1203966.contigs.RAST.CDS.11 or ERR1203966.contigs.RAST.CDS.778

18. alcohol dehydrogenase (ethanol), EC 1.1.1.1, 1.1.1.71
   Ethanol + NAD+ ⇌ Acetaldehyde + H+ + NADH  (cytosol)
   Genes: ERR1203966.contigs.RAST.CDS.745 or ERR1203966.contigs.RAST.CDS.1760

19. 6-phospho-beta-glucosidase, EC 3.2.1.86
   6-Phospho-beta-D-glucosyl-(1,4)-D-glucose + H2O → D-Glucose 6-phosphate + D-glucose  (cytosol)
   Genes: ERR1203966.contigs.RAST.CDS.778 or ERR1203966.contigs.RAST.CDS.11 or ERR1203966.contigs.RAST.CDS.127 or ERR1203966.contigs.RAST.CDS.1882

20. aldose 1-epimerase (glucose), reversible, EC 5.1.3.3
   beta D-glucose ⇌ D-glucose  (cytosol)
   Genes: ERR1203966.contigs.RAST.CDS.2624

21. Hexokinase (D-Glucose:ATP), EC 2.7.1.1, 2.7.1.2
   ATP + D-glucose → ADP + D-Glucose 6-phosphate + H+  (cytosol)
   Genes: ERR1203966.contigs.RAST.CDS.392 or ERR1203966.contigs.RAST.CDS.75

22. Enolase, EC 4.2.1.11
   D-Glycerate 2-phosphate ⇌ H2O + Phosphoenolpyruvate  (cytosol)
   Genes: ERR1203966.contigs.RAST.CDS.2344

23. Pyruvate Kinase, EC 2.7.1.40
   ADP + H+ + Phosphoenolpyruvate → ATP + Pyruvate  (cytosol)
   Genes: ERR1203966.contigs.RAST.CDS.932

24. L-Lactate Dehydrogenase, EC 1.1.1.27
   L-lactate + NAD+ ⇌ H+ + NADH + Pyruvate  (cytosol)
   Genes: ERR1203966.contigs.RAST.CDS.2687

25. Pyruvate,phosphate dikinase., EC 2.7.9.1
   ATP + phosphate + Pyruvate → AMP + H+ + Phosphoenolpyruvate + Diphosphate  (cytosol)
   Genes: ERR1203966.contigs.RAST.CDS.1509

26. fructose-1-phosphate kinase, EC 2.7.1.56
   ATP + D-Fructose 1-phosphate → ADP + D-Fructose 1,6-bisphosphate + H+  (cytosol)
   Genes: unknown gene and ERR1203966.contigs.RAST.CDS.1427

27. glucose-1-phosphate adenylyltransferase, EC 2.7.7.27
   ATP + D-Glucose 1-phosphate + H+ → ADP alpha-D-glucoside(2-) + Diphosphate  (cytosol)
   Genes: ERR1203966.contigs.RAST.CDS.467 and (ERR1203966.contigs.RAST.CDS.1432 or ERR1203966.contigs.RAST.CDS.466 or ERR1203966.contigs.RAST.CDS.1433)

28. ATPD-glucose 6-phosphotransferase, EC 2.7.1.1
   ATP + beta D-glucose → ADP + beta-D-glucose 6-phosphate + H+  (cytosol)
   Genes: ERR1203966.contigs.RAST.CDS.392 or ERR1203966.contigs.RAST.CDS.75

29. Phosphofructokinase, EC 2.7.1.11
   ATP + D-Tagatose 6-phosphate → ADP + H+ + D-Tagatose 1,6-biphosphate  (cytosol)
   Genes: (ERR1203966.contigs.RAST.CDS.1427 and unknown gene) or (ERR1203966.contigs.RAST.CDS.1956 or ERR1203966.contigs.RAST.CDS.1480 or ERR1203966.contigs.RAST.CDS.1409 or ERR1203966.contigs.RAST.CDS.209)